EXC-STARCH-N27 in an organism or community that the file does not name
Subsystem of output (mishakula-group/BioEMMA_article), a genome-scale metabolic model of an organism or community that the file does not name. It holds 14 reactions and 15 genes.

1. ATP phosphohydrolase (protein-secreting), EC 7.6.2.2
   H2O + ATP → Phosphate + H+ + ADP  (cytosol)
   Genes: BJKHBEAE_02041 or BJKHBEAE_00548 or BJKHBEAE_01285 or BJKHBEAE_01399 or BJKHBEAE_01718 or BJKHBEAE_02882 or BJKHBEAE_03914 or BJKHBEAE_03972 or BJKHBEAE_04343

2. ATP phosphohydrolase (disaccharide-importing), EC 7.5.2.1
   H2O [cytosol] + ATP [cytosol] + Amylotriose [extracellular space] → Phosphate [cytosol] + H+ [cytosol] + ADP [cytosol] + Amylotriose [cytosol]
   Genes: BJKHBEAE_00548 or BJKHBEAE_01285 or BJKHBEAE_01399 or BJKHBEAE_01718 or BJKHBEAE_02882 or BJKHBEAE_03914 or BJKHBEAE_03972 or BJKHBEAE_04343

3. alpha-amylase, EC 3.2.1.1
   Starch ⇌ Dextrin  (cytosol)
   Genes: BJKHBEAE_00064 or BJKHBEAE_02797 or BJKHBEAE_02982

4. alpha or beta glcosidase (acting on maltotridecaose), EC 3.2.1.1
   Maltotridecaose-e0 + 6 H2O → D-Glucose + 6 Maltose  (extracellular space)
   Genes: BJKHBEAE_00064 or BJKHBEAE_02797 or BJKHBEAE_02982

5. Maltose-ABC transport, EC 3.6.3.18, 3.6.3.19, 3.A.1.1.-
   H2O [cytosol] + ATP [cytosol] + Maltose [extracellular space] → Phosphate [cytosol] + H+ [cytosol] + Maltose [cytosol] + ADP [cytosol]
   Genes: BJKHBEAE_00548 or BJKHBEAE_01285 or BJKHBEAE_01399 or BJKHBEAE_01714 or BJKHBEAE_01715 or BJKHBEAE_01716 or BJKHBEAE_01718 or BJKHBEAE_02882 or BJKHBEAE_03914 or BJKHBEAE_03972 or BJKHBEAE_04343

6. alpha or beta glcosidase (acting on maltooctaose), EC 3.2.1.1
   3 H2O + Maltooctaose-e0 → 4 Maltose  (extracellular space)
   Genes: BJKHBEAE_00064 or BJKHBEAE_02797 or BJKHBEAE_02982

7. alpha or beta glcosidase (acting on maltohexose), EC 3.2.1.1
   2 H2O + Maltohexaose-e0 → 3 Maltose  (extracellular space)
   Genes: BJKHBEAE_00064 or BJKHBEAE_02797 or BJKHBEAE_02982

8. alpha or beta glcosidase (acting on maltoundecaose), EC 3.2.1.1
   5 H2O + Maltoundecaose-e0 → D-Glucose + 5 Maltose  (extracellular space)
   Genes: BJKHBEAE_00064 or BJKHBEAE_02797 or BJKHBEAE_02982

9. gamma-amylase (exo, acting on n=27 starch), EC 3.2.1.3
   26 H2O + starch (n=27, 3xalpha1-6, 23xalpha1-4)-e0 → 27 D-Glucose  (extracellular space)

10. gamma-amylase (exo, acting on maltotridecaose), EC 3.2.1.3
   Maltotridecaose-e0 + 12 H2O → 13 D-Glucose  (extracellular space)

11. gamma-amylase (exo, acting on Maltoundecaose), EC 3.2.1.3
   10 H2O + Maltoundecaose-e0 → 11 D-Glucose  (extracellular space)

12. gamma-amylase (exo, acting on Maltooctaose), EC 3.2.1.3
   7 H2O + Maltooctaose-e0 → 8 D-Glucose  (extracellular space)

13. gamma-amylase (exo, acting on Maltohexaose), EC 3.2.1.3
   5 H2O + Maltohexaose-e0 → 6 D-Glucose  (extracellular space)

14. gamma-amylase (exo, acting on n=19 starch), EC 3.2.1.3
   18 H2O + starch (n=19, 3xalpha1-6, 15xalpha1-4)-e0 → 19 D-Glucose  (extracellular space)